Sulfur metabolism in Yarrowia lipolytica
Subsystem of Genome-scale model of Yarrowia lipolytica W29 (yhong075-sketch/iyali26_gem), a genome-scale metabolic model of Yarrowia lipolytica. It holds 7 reactions and 8 genes.

reaction | equation | compartment | EC | gene rule | PMID
sulfate adenylyltransferase | ATP + sulphate => diphosphate + 5'-adenylyl sulfate | cytoplasm | 2.7.7.4 | COBRAProtein634 | -
adenylyl-sulfate kinase | ATP + 5'-adenylyl sulfate => ADP + 3'-phospho-5'-adenylyl sulfate | cytoplasm | 2.7.1.25 | COBRAProtein116 | -
phosphoadenylyl-sulfate reductase (thioredoxin) | 3'-phospho-5'-adenylyl sulfate + TRX1 => 2 H+_p+1 + adenosine 3',5'-bismonophosphate + TRX1-disulphide + sulphite | cytoplasm | 1.8.4.8 | YALI1_F02309g and YALI1_B10635g | -
3',5'-bisphosphate nucleotidase | H2O + adenosine 3',5'-bismonophosphate + 4 H+_p+1 => phosphate + AMP | cytoplasm | 3.1.3.7 | YALI1_F35109g | -
sulfite reductase (NADPH2) | 2 H+_p+1 + 3 NADPH + sulphite => 3 H2O + 3 NADP(+)_C21H28N7O17P3 + hydrogen sulfide | cytoplasm | 1.8.1.2 | YALI1_D14058g and YALI1_E19603g | -
3'-Phospho-5'-adenylyl sulfate 3'-phosphohydrolase | H2O + 3'-phospho-5'-adenylyl sulfate => phosphate + 5'-adenylyl sulfate | cytoplasm | 3.1.3.7 | YALI1_F35109g | -
sulfate adenylyltransferase (ADP) | ADP + sulphate => phosphate + 5'-adenylyl sulfate | cytoplasm | 2.7.7.5 | YALI1_F37916g | -